phosphatidylethanolamine biosynthesis I in an organism or community that the file does not name
Subsystem of MAGs_co_1366 (ParkinsonLab/ChickenGIT_modeling), a genome-scale metabolic model of an organism or community that the file does not name. It holds 17 reactions and 1 gene.

- H+ + ps_BS => CO2 + Phosphatidylethanolamine in the cytosol. Phsophatidyl-L-serine carboxy-lyase (EC 4.1.1.65), encoded by MAGs_co_1366_fna235_1051_407.
- 2 H+ + phosphatidylserine didodecanoyl => CO2 + phosphatidylethanolamine didodecanoyl in the cytosol. Phosphatidylserine decarboxylase (n-C12:0) (EC 4.1.1.65), encoded by MAGs_co_1366_fna235_1051_407.
- 2 H+ + phosphatidylserine ditetradecanoyl => CO2 + phosphatidylethanolamine ditetradecanoyl in the cytosol. Phosphatidylserine decarboxylase (n-C14:0) (EC 4.1.1.65), encoded by MAGs_co_1366_fna235_1051_407.
- 2 H+ + phosphatidylserine ditetradec-7-enoyl => CO2 + phosphatidylethanolamine ditetradec-7-enoyl in the cytosol. Phosphatidylserine decarboxylase (n-C14:1) (EC 4.1.1.65), encoded by MAGs_co_1366_fna235_1051_407.
- 2 H+ + phosphatidylserine dihexadecanoyl => CO2 + phosphatidylethanolamine dihexadecanoyl in the cytosol. Phosphatidylserine decarboxylase (n-C16:0) (EC 4.1.1.65), encoded by MAGs_co_1366_fna235_1051_407.
- 2 H+ + phosphatidylserine dihexadec-9-enoyl => CO2 + phosphatidylethanolamine dihexadec-9enoyl in the cytosol. Phosphatidylserine decarboxylase (n-C16:1) (EC 4.1.1.65), encoded by MAGs_co_1366_fna235_1051_407.
- 2 H+ + phosphatidylserine dioctadecanoyl => CO2 + phosphatidylethanolamine dioctadecanoyl in the cytosol. Phosphatidylserine decarboxylase (n-C18:0) (EC 4.1.1.65), encoded by MAGs_co_1366_fna235_1051_407.
- 2 H+ + phosphatidylserine dioctadec-11-enoyl => CO2 + phosphatidylethanolamine dioctadec-11-enoyl in the cytosol. Phosphatidylserine decarboxylase (n-C18:1) (EC 4.1.1.65), encoded by MAGs_co_1366_fna235_1051_407.
- H+ + phosphatidylserine (Ecoli) => CO2 + Phosphatidylethanolamine (Ecoli) in the cytosol. Phosphatidylserine decarboxylase (Ecoli) (EC 4.1.1.65), encoded by MAGs_co_1366_fna235_1051_407.
- 2 H+ + Diisoheptadecanoylphosphatidylserine <=> CO2 + Diisoheptadecanoylphosphatidylethanolamine in the cytosol. isoheptadecanoyl-phosphatidylserine decarboxylase (EC 4.1.1.65), encoded by MAGs_co_1366_fna235_1051_407.
- 2 H+ + Dianteisoheptadecanoylphosphatidylserine <=> CO2 + Dianteisoheptadecanoylphosphatidylethanolamine in the cytosol. anteisoheptadecanoyl-phosphatidylserine decarboxylase (EC 4.1.1.65), encoded by MAGs_co_1366_fna235_1051_407.
- 2 H+ + Diisotetradecanoylphosphatidylserine <=> CO2 + Diisotetradecanoylphosphatidylethanolamine in the cytosol. isotetradecanoyl-phosphatidylserine decarboxylase (EC 4.1.1.65), encoded by MAGs_co_1366_fna235_1051_407.
- 2 H+ + Diisopentadecanoylphosphatidylserine <=> CO2 + Diisopentadecanoylphosphatidylethanolamine in the cytosol. isopentadecanoyl-phosphatidylserine decarboxylase (EC 4.1.1.65), encoded by MAGs_co_1366_fna235_1051_407.
- 2 H+ + Dianteisopentadecanoylphosphatidylserine <=> CO2 + Dianteisopentadecanoylphosphatidylethanolamine in the cytosol. anteisopentadecanoyl-phosphatidylserine decarboxylase (EC 4.1.1.65), encoded by MAGs_co_1366_fna235_1051_407.
- 2 H+ + Diisohexadecanoylphosphatidylserine <=> CO2 + Diisohexadecanoylphosphatidylethanolamine in the cytosol. isohexadecanoyl-phosphatidylserine decarboxylase (EC 4.1.1.65), encoded by MAGs_co_1366_fna235_1051_407.
- H+ + 2,3-O-phytanyl-sn-glycero-1-phosphoserine => CO2 + 2,3-O-phytanyl-sn-glycero-1-phosphoethanolamine in the cytosol. archaetidylserine decarboxylase (EC 4.1.1.65), encoded by MAGs_co_1366_fna235_1051_407.
- H+ + 2-O-(3’-hydroxy)phytanyl-3-O-phytanyl-sn-glycero-l-phosphoserine => CO2 + 2-O-(3’-hydroxy)phytanyl-3-O-phytanyl-sn-glycero-l-phosphoethanolamine in the cytosol. hydroxyarchaetidylserine decarboxylase (EC 4.1.1.65), encoded by MAGs_co_1366_fna235_1051_407.